One subsystem of P.put_malonate (SBGlab/introduccion_a_FLYCOP), a genome-scale metabolic model of Pseudomonas putida KT2440: 11 reactions and 12 genes.
The model file names no subsystems; reactions are grouped by the subsystem or pathway that their identifiers have in BiGG, VMH, KEGG or MetaCyc, so a group may be only a fragment of its pathway.

- H+ + 2 NADPH + 2 4 6 Trinitrotoluene -> 4 Hydroxylamino 2 6 dinitrotoluene + H2O + 2 NADP+ in the cytosol. TNT nitroreductase 4 Hydroxylamino 2 6 dinitrotoluene, encoded by PP_1254 or PP_0920 or PP_2486 or PP_1478 or PP_3173 or PP_2489 or PP_2490.
- 4 Hydroxylamino 2 6 dinitrotoluene + 2 4 6 trinitrotoluene Meisenheimer dihydride complex -> N N bis 3 5 dinitrotolyl amine + H2O + Nitrite in the cytosol. 2 4 6 dinitrotoluene meisenheimer dihydrideTNT derived hydroxylamines condensation, encoded by PP_s0001.
- N N bis 3 5 dinitrotolyl amine [cytosol] + H+ [periplasm] -> N N bis 3 5 dinitrotolyl amine [extracellular space] + H+ [cytosol]. N N bis 3 5 dinitrotolyl  amine extrusion pump, encoded by PP_3425 and PP_3426 and PP_3427.
- H+ + 2 NADH + 2 4 6 Trinitrotoluene -> 4 Hydroxylamino 2 6 dinitrotoluene + H2O + 2 NAD+ in the cytosol. TNT nitroreductase 4 Hydroxylamino 2 6 dinitrotoluene, encoded by PP_2486 or PP_2432.
- H+ + 2 NADPH + 2 4 6 Trinitrotoluene -> 2 Hydroxylamino 4 6 dinitrotoluene + H2O + 2 NADP+ in the cytosol. TNT nitroreductase 2 Hydroxylamino 4 6 dinitrotoluene, encoded by PP_1254 or PP_0920 or PP_2486 or PP_1478 or PP_3173 or PP_2489.
- 2 Hydroxylamino 4 6 dinitrotoluene + 2 4 6 trinitrotoluene Meisenheimer dihydride complex -> N 2 methyl 3 5 dinitrophenyl 4 methyl 3 5 dinitroaniline + H2O + Nitrite in the cytosol. 2 4 6 dinitrotoluene meisenheimer dihydrideTNT derived hydroxylamines condensation, encoded by PP_s0001.
- N 2 methyl 3 5 dinitrophenyl 4 methyl 3 5 dinitroaniline [cytosol] + H+ [periplasm] -> N 2 methyl 3 5 dinitrophenyl 4 methyl 3 5 dinitroaniline [extracellular space] + H+ [cytosol]. N  2 methyl 3 5 dinitrophenyl  4 methyl 3 5 dinitroaniline extrusion pump, encoded by PP_3425 and PP_3426 and PP_3427.
- H+ + 2 NADH + 2 4 6 Trinitrotoluene -> 2 Hydroxylamino 4 6 dinitrotoluene + H2O + 2 NAD+ in the cytosol. TNT nitroreductase 2 Hydroxylamino 4 6 dinitrotoluene, encoded by PP_2486.
- H+ + NADPH + 2 2 4 6 Trinitrotoluene -> NADP+ + 2 2 4 6 Trinitrotoluene Meisenheimer monohydride complex in the cytosol. TNT nitroreductase Meisenheimer monohydride complex forming, encoded by PP_0920.
- H+ + NADPH + 2 2 4 6 Trinitrotoluene Meisenheimer monohydride complex -> NADP+ + 2 2 4 6 trinitrotoluene Meisenheimer dihydride complex in the cytosol. TNT nitroreductase Meisenheimer dihydride complex forming, encoded by PP_0920.
- H+ [periplasm] + 2 4 6 Trinitrotoluene [cytosol] -> H+ [cytosol] + 2 4 6 Trinitrotoluene [extracellular space]. 2 4 6 trinitrotoluene extrusion pump, encoded by PP_3425 and PP_3426 and PP_3427.

Subsystem: Xenobiotic tolerance